Retinol metabolism in Lentilactobacillus parafarraginis F0439
Subsystem of Lactobacillus parafarraginis F0439 (Tjmoutinho/Lactobacillus), a genome-scale metabolic model of Lentilactobacillus parafarraginis F0439. It holds 4 reactions and 6 genes.
The model file names no subsystems; reactions are grouped by the subsystem or pathway that their identifiers have in BiGG, VMH, KEGG or MetaCyc, so a group may be only a fragment of its pathway.

reaction | equation | compartment | EC | gene rule | PMID
rxn01701_c: Palmitoyl-CoA:retinol O-acyltransferase | Palmitoyl-CoA + Retinol <-> CoA + Retinol palmitate | cytosol | 2.3.1.76 | 797515_._3_._peg_._1665 | -
rxn06160_c: Acyl-CoA:retinol O-acyltransferase | Retinol + Acyl-CoA <-> CoA + H+ + Retinyl ester | cytosol | 2.3.1.76 | 797515_._3_._peg_._1665 | -
rxn01530_c: Retinol:NAD+ oxidoreductase | NAD + Retinol <-> NADH + H+ + Retinal | cytosol | 1.1.1.1, 1.1.1.105 | 797515_._3_._peg_._1186 or 797515_._3_._peg_._1366 or 797515_._3_._peg_._1675 or 797515_._3_._peg_._2663 or 797515_._3_._peg_._382 | -
rxn11892_c: Palmitoyl-CoA:retinol O-acyltransferase | Palmitoyl-CoA + 11-cis-Retinol <-> CoA + 11-cis-Retinyl palmitate | cytosol | 2.3.1.76 | 797515_._3_._peg_._1665 | -

Genes: 797515_._3_._peg_._1665, 797515_._3_._peg_._1186, 797515_._3_._peg_._1366, 797515_._3_._peg_._1675, 797515_._3_._peg_._2663, 797515_._3_._peg_._382